Path2Models BMID000000141107: Cyanoamino acid metabolism
Organism: Lactobacillus johnsonii (strain FI9785)
3 reactions and 8 genes.
The model assigns no subsystems; reactions are grouped by the KEGG pathway of their KEGG reaction, so a group may be only a fragment of its pathway. Arrows are two-way because the pipeline did not curate directions.

1. 5,10-Methylenetetrahydrofolate:glycine hydroxymethyltransferase (MNXR2619_i), EC 2.1.2.1
   (6R)-5,10-methylenetetrahydrofolate + H2O + glycine <=> L-serine + (6S)-5,6,7,8-tetrahydrofolate  (intracellular)
   Genes: FI9785_326 or MetaCyc_GJ95_263_MONOMER

2. L-aspartate:ammonia ligase (AMP-forming) (MNXR844_i), EC 6.3.1.1, 6.3.5.4
   H(+) + diphosphate(3-) + AMP + L-asparagine zwitterion <=> NH4(+) + ATP + L-aspartate(1-)  (intracellular)
   Genes: FI9785_1715 or FI9785_202 or FI9785_865 or MetaCyc_GJ95_141_MONOMER or MetaCyc_GJ95_1680_MONOMER

3. L-Asparagine amidohydrolase (MNXR842_i), EC 3.5.1.1, 3.5.1.38, 3.5.5.4
   NH4(+) + L-aspartate(1-) <=> L-asparagine zwitterion + H2O  (intracellular)
   Genes: FI9785_865 or FI9785_1715 or FI9785_202 or MetaCyc_GJ95_805_MONOMER

Genes: FI9785_1715, FI9785_202, FI9785_865, MetaCyc_GJ95_141_MONOMER, MetaCyc_GJ95_1680_MONOMER, MetaCyc_GJ95_805_MONOMER, FI9785_326, MetaCyc_GJ95_263_MONOMER